De Novo Triacylglycerol Biosynthesis TG(20:0/16:1(9Z)/24:1(15Z)) (SMP0019054, PW019929)

Organism: Homo sapiens
Category: Metabolite Pathway / Metabolic

Description:
A triglyceride (TG, triacylglycerol, TAG, or triacylglyceride) is an ester derived from glycerol and three fatty acids. Triglycerides are the main constituents of body fat in humans and other animals, as well as vegetable fat. They are also present in the blood to enable the bidirectional transference of adipose fat and blood glucose from the liver, and are a major component of human skin oils. (Wikipedia) De novo biosynthesis of triglycerides is also known as the phosphatidic acid pathway, and it is mainly associated with the liver and adipose tissue. All membrane-localized enzymes are coloured dark green in the image. First, dihydroxyacetone phosphate (or glycerone phosphate) from glycolysis is used by the cytosolic enzyme glycerol-3-phosphate dehydrogenase [NAD(+)] to synthesize sn-glycerol 3-phosphate. Second, the mitochondrial outer membrane enzyme glycerol-3-phosphate acyltransferase esterifies an acyl-group to the sn-1 position of sn-glycerol 3-phosphate to form 1-acyl-sn-glycerol 3-phosphate (lysophosphatidic acid or LPA). The next three steps are localized to the endoplasmic reticulum membrane. The enzyme 1-acyl-sn-glycerol-3-phosphate acyltransferase converts LPA into phosphatidic acid (1,2-diacyl-sn-glycerol 3-phosphate) by esterifying an acyl-group to the sn-2 position of the glycerol backbone. Next, magnesium-dependent phosphatidate phosphatase catalyzes the conversion of phosphatidic acid into diacylglycerol. Last, the enzyme diacylglycerol O-acyltransferase synthesizes triacylglycerol from diacylglycerol and a fatty acyl-CoA.

Proteins:
Glycerol-3-phosphate acyltransferase 1, mitochondrial (GPAM, Q9HCL2); Glycerol-3-phosphate dehydrogenase [NAD(+)], cytoplasmic (GPD1, P21695); 1-acyl-sn-glycerol-3-phosphate acyltransferase alpha (AGPAT1, Q99943); Diacylglycerol O-acyltransferase 1 (DGAT1, O75907); Phosphatidate phosphatase LPIN1 (LPIN1, Q14693)

Metabolites:
Coenzyme A; DG(20:0/16:1(9Z)/0:0); Dihydroxyacetone phosphate; Eicosanoyl-CoA; Glycerol 3-phosphate; Hydrogen Ion; LPA(20:0/0:0); NAD; NADH; Nervonoyl-CoA; PA(20:0/16:1(9Z)); Palmitoleyl-CoA; Phosphate; TG(20:0/16:1(9Z)/24:1(15Z)); Water

Reactions and transport:
1. NADH + Dihydroxyacetone phosphate + Hydrogen Ion => NAD + Glycerol 3-phosphate; enzyme: Glycerol-3-phosphate dehydrogenase [NAD(+)], cytoplasmic (GPD1)
2. Eicosanoyl-CoA + Glycerol 3-phosphate => Coenzyme A + LPA(20:0/0:0); enzyme: Glycerol-3-phosphate acyltransferase 1, mitochondrial (GPAM)
3. LPA(20:0/0:0) + Palmitoleyl-CoA => Coenzyme A + PA(20:0/16:1(9Z)); enzyme: 1-acyl-sn-glycerol-3-phosphate acyltransferase alpha (AGPAT1)
4. PA(20:0/16:1(9Z)) + Water => DG(20:0/16:1(9Z)/0:0) + Phosphate; enzyme: Phosphatidate phosphatase LPIN1 (LPIN1)
5. Nervonoyl-CoA + DG(20:0/16:1(9Z)/0:0) => Coenzyme A + TG(20:0/16:1(9Z)/24:1(15Z)); enzyme: Diacylglycerol O-acyltransferase 1 (DGAT1)

Linked pathways:
Glycolysis via Dihydroxyacetone phosphate

References:
PMID 18238778, PMID 21873652, PMID 16214399, PMID 8944226, PMID 24549054, PMID 7772607, PMID 14702039, PMID 17974005